Cysteine and methionine metabolism in Sinorhizobium fredii USDA 257
Subsystem of Path2Models BMID000000142285, a genome-scale metabolic model of Sinorhizobium fredii USDA 257. It holds 32 reactions and 27 genes.
The model assigns no subsystems; reactions are grouped by the KEGG pathway of their KEGG reaction, so a group may be only a fragment of its pathway. Arrows are two-way because the pipeline did not curate directions.

reaction | equation | compartment | EC | gene rule | PMID
L-serine hydro-lyase (adding homocysteine; L-cystathionine-forming) | H2O + L-cystathionine dizwitterion ⇌ homocysteine zwitterion + L-serine | intracellular | 4.2.1.22 | USDA257_c24040 or USDA257_p02710 | -
O4-succinyl-L-homoserine:hydrogen sulfide S-(3-amino-3-carboxypropyl)transferase | O-succinyl-L-homoserinate(1-) + hydrogen sulfide ⇌ homocysteine zwitterion + succinate(2-) | intracellular | 2.5.1.-, 2.5.1.48, 4.2.99.9 | USDA257_c01360 | -
5-Methyltetrahydrofolate:L-homocysteine S-methyltransferase | L-methionine zwitterion + (6S)-5,6,7,8-tetrahydrofolate ⇌ homocysteine zwitterion + 5-methyltetrahydrofolate(2-) | intracellular | 2.1.1.13, 2.1.1.14 | USDA257_c42440 or USDA257_c42610 or USDA257_c54630 | -
L-cystathionine L-homocysteine-lyase (deaminating; pyruvate-forming) | H2O + L-cystathionine dizwitterion ⇌ homocysteine zwitterion + NH4(+) + pyruvate | intracellular | 4.4.1.8 | USDA257_c35190 | -
S-Adenosyl-L-homocysteine hydrolase | S-adenosyl-L-homocysteine + H2O ⇌ homocysteine zwitterion + adenosine | intracellular | 3.3.1.1 | USDA257_c59000 | -
O-acetyl-L-homoserine:hydrogen sulfide S-(3-amino-3-carboxypropyl)transferase | O-acetyl-L-homoserine zwitterion + hydrogen sulfide ⇌ homocysteine zwitterion + acetate | intracellular | 2.5.1.49, 4.2.99.10, 4.2.99.8 | USDA257_c32800 | -
O3-acetyl-L-serine:hydrogen-sulfide 2-amino-2-carboxyethyltransferase | acetate + L-cysteine zwitterion ⇌ O-acetyl-L-serine zwitterion + hydrogen sulfide | intracellular | 2.5.1.47, 2.5.1.49, 2.5.1.65, 4.2.99.8 | USDA257_c37140 or USDA257_c61930 | -
acetyl-CoA:L-serine O-acetyltransferase | CoA + O-acetyl-L-serine zwitterion ⇌ acetyl-CoA(4-) + L-serine | intracellular | 2.3.1.30 | USDA257_c35230 | -
L-Serine hydro-lyase | 2-aminoacrylic acid + H2O ⇌ L-serine | intracellular | 4.3.1.17 | USDA257_c34430 | -
L-Cysteine hydrogen-sulfide-lyase (deaminating; pyruvate-forming) | H2O + L-cysteine zwitterion ⇌ H(+) + NH4(+) + pyruvate + hydrogen sulfide | intracellular | 4.1.99.1, 4.4.1.1, 4.4.1.8 | USDA257_c35190 | -
L-methionine methanethiol-lyase (deaminating;2-oxobutanoate-forming) | H2O + L-methionine zwitterion ⇌ NH4(+) + 2-oxobutanoate + methanethiol | intracellular | 4.4.1.11 | USDA257_c19900 or USDA257_c26390 or USDA257_c45790 | -
L-Cystine L-Cysteine-lyase (deaminating) | H2O + L-cystine zwitterion ⇌ NH4(+) + pyruvate + 3-disulfanyl-L-alanine zwitterion | intracellular | 4.4.1.1, 4.4.1.8 | USDA257_c35190 | -
L-Methionine:oxygen oxidoreductase (deaminating) | H2O + dioxygen + L-methionine zwitterion ⇌ NH4(+) + hydrogen peroxide + 4-methylthio-2-oxobutanoate | intracellular | 1.4.3.2 | USDA257_c61570 | -
R07396 | 4-methylthio-2-oxobutanoate + L-glutamate ⇌ 2-oxoglutarate + L-methionine zwitterion | intracellular | 2.6.1.2, 2.6.1.42, 2.6.1.5, 2.6.1.57, 2.6.1.6, 2.6.1.73 | USDA257_c61570 | -
L-cysteate:2-oxoglutarate aminotransferase | 2-oxoglutarate + L-cysteate(1-) ⇌ 3-sulfonatopyruvate(2-) + L-glutamate | intracellular | 2.6.1.1 | USDA257_c46530 or USDA257_c58050 | -
3-sulfino-L-alanine:2-oxoglutarate aminotransferase | 2-oxoglutarate + 3-sulfino-L-alanine ⇌ 3-sulfinyl-pyruvate + L-glutamate | intracellular | 2.6.1.-, 2.6.1.1 | USDA257_c46530 or USDA257_c58050 | -
L-Cysteine:2-oxoglutarate aminotransferase | 2-oxoglutarate + L-cysteine zwitterion ⇌ 3-mercaptopyruvate + L-glutamate | intracellular | 2.6.1.1, 2.6.1.3 | USDA257_c46530 or USDA257_c58050 | -
3-Mercaptopyruvate:cyanide sulfurtransferase | pyruvate + trioxidosulfanidosulfate(1-) ⇌ 3-mercaptopyruvate + HSO(3)(-) | intracellular | 2.8.1.2 | USDA257_c37120 | -
L-cysteine:2-oxoglutarate aminotransferase | 2-oxoglutarate + L-cysteine zwitterion ⇌ 3-mercaptopyruvate + glutamate(1-) | intracellular | 2.6.1.1 | USDA257_c46530 or USDA257_c58050 | -
O-acetyl-L-homoserine acetate-lyase (L-homocysteine forming) | H(+) + thioredoxin + trioxidosulfanidosulfate(1-) + O-acetyl-L-homoserine zwitterion ⇌ homocysteine zwitterion + thioredoxin disulfide + acetate + HSO(3)(-) | intracellular | 2.5.1.49 | USDA257_c32800 | -
S-Adenosyl-L-methionine:L-homocysteine S-methyltransferase | H(+) + S-adenosyl-L-homocysteine + L-methionine zwitterion ⇌ homocysteine zwitterion + S-adenosyl-L-methionine | intracellular | 2.1.1.-, 2.1.1.10 | USDA257_c42440 or USDA257_c42610 or USDA257_c54630 | -
ATP:L-methionine S-adenosyltransferase | H2O + ATP + L-methionine zwitterion ⇌ diphosphate(3-) + S-adenosyl-L-methionine + phosphate | intracellular | 2.5.1.6 | USDA257_c00490 | -
S-Adenosyl-L-methionine:DNA (cytosine-5-)-methyltransferase | H(+) + a DNA 5-methylcytosine + S-adenosyl-L-homocysteine ⇌ DNA-Cytosines + S-adenosyl-L-methionine | intracellular | 2.1.1.37 | USDA257_c39100 | -
Trimethylaminoacetate:L-homosysteine S-methyltransferase | homocysteine zwitterion + betaine ⇌ N,N-dimethylglycine zwitterion + L-methionine zwitterion | intracellular | 2.1.1.5 | USDA257_c42440 or USDA257_c42610 or USDA257_c54630 | -
5-Methyltetrahydropteroyltri-L-glutamate:L-homocysteine S-methyltransferase | homocysteine zwitterion + 5-methyltetrahydropteroyltri-L-glutamate(4-) ⇌ tetrahydropteroyltri-L-glutamate(4-) + L-methionine zwitterion | intracellular | 2.1.1.14 | USDA257_c42440 or USDA257_c42610 or USDA257_c54630 | -
ATP:L-aspartate 4-phosphotransferase | ATP + L-aspartate(1-) ⇌ 4-phosphonato-L-aspartic acid(2-) + ADP | intracellular | 2.7.2.4 | USDA257_c50200 | -
L-Aspartate-4-semialdehyde:NADP+ oxidoreductase (phosphorylating) | H(+) + 4-phosphonato-L-aspartic acid(2-) + NADPH ⇌ L-aspartate 4-semialdehyde + NADP(+) + phosphate | intracellular | 1.2.1.11 | USDA257_c58300 | -
L-Homoserine:NAD+ oxidoreductase | H(+) + NADH(2-) + L-aspartate 4-semialdehyde ⇌ L-homoserine zwitterion + NAD(+) | intracellular | 1.1.1.3 | USDA257_c35960 | -
L-homoserine:NADP+ oxidoreductase | H(+) + L-aspartate 4-semialdehyde + NADPH ⇌ L-homoserine zwitterion + NADP(+) | intracellular | 1.1.1.3 | USDA257_c35960 | -
Succinyl-CoA:L-homoserine O-succinyltransferase | CoA + O-succinyl-L-homoserinate(1-) ⇌ L-homoserine zwitterion + succinyl-CoA(5-) | intracellular | 2.3.1.46 | USDA257_c56990 | -
Methylthioadenosine methylthioribohydrolase | adenine + 5-S-methyl-5-thio-alpha-D-ribofuranose ⇌ 5'-S-methyl-5'-thioadenosine + H2O | intracellular | 3.2.2.16, 3.2.2.9 | USDA257_c61610 | -
S-Adenosyl-L-homocysteine homocysteinylribohydrolase | adenine + S-(5-deoxy-D-ribos-5-yl)-L-homocysteine zwitterion ⇌ S-adenosyl-L-homocysteine + H2O | intracellular | 3.2.2.9 | USDA257_c61610 | -

Genes: USDA257_c24040, USDA257_p02710, USDA257_c50200, USDA257_c58300, USDA257_c35960, USDA257_c01360, USDA257_c61570, USDA257_c61610, USDA257_c42440, USDA257_c42610, USDA257_c54630, USDA257_c35190, USDA257_c00490, USDA257_c59000, USDA257_c39100, USDA257_c19900, USDA257_c26390, USDA257_c45790, USDA257_c37140, USDA257_c61930, USDA257_c35230, USDA257_c34430, USDA257_c46530, USDA257_c58050, USDA257_c37120, USDA257_c56990, USDA257_c32800